Tryptophan metabolism in Streptococcus peroris ATCC 700780
Subsystem of 888746.3 (emmamglass/ProbioticsAndWomensHealth), a genome-scale metabolic model of Streptococcus peroris ATCC 700780. It holds 3 reactions and 4 genes.
The model file names no subsystems; reactions are grouped by the subsystem or pathway that their identifiers have in BiGG, VMH, KEGG or MetaCyc, so a group may be only a fragment of its pathway.
The model names genes by KEGG entries, such as lagg:B0E33_10030. These are probably homologs, not this organism's own genes.

- Indole-3-acetamide + H2O -> Indoleacetate + NH3 in the cytosol. Indole Acetamide Hydrolase (EC 3.5.1.4), encoded by lagg:B0E33_10030 or vei:Veis_0353.
- o-Aminomuconate + H2O -> NH3 + 4-Oxalocrotonate in the cytosol. 2-Aminomuconate Aminohydrolase (EC 3.5.99.5), encoded by mmai:sS8_3505.
- Serotonin + Acetyl-CoA -> N-Acetylserotonin + CoA + H+ in the cytosol. Acetyl-CoA:aralkylamine N-acetyltransferase (EC 2.3.1.87), encoded by mfo:Metfor_2628.

Genes: lagg:B0E33_10030, vei:Veis_0353, mmai:sS8_3505, mfo:Metfor_2628